One subsystem of AGORA2 Blautia nov ERR2230152, a genome-scale metabolic model of Blautia nov ERR2230152, version 2.01: 10 reactions and 12 genes.

1. 3,4-Dihydroxy-2-butanone-4-phosphate synthase, EC 4.1.99.12
   D-ribulose 5-phosphate(2-) → 3,4-dihydroxy-2-butanone 4-phosphate + Formate + H+  (cytosol)
   Genes: ERR2230152.contigs.RAST.CDS.2313 and ERR2230152.contigs.RAST.CDS.2313
   MetaNetX MNXR26412

2. riboflavin synthase, EC 2.5.1.9
   4-(1-D-Ribitylamino)-5-aminouracil + 3,4-dihydroxy-2-butanone 4-phosphate → 6,7-Dimethyl-8-(1-D-ribityl)lumazine + 2 H2O + phosphate  (cytosol)
   Genes: ERR2230152.contigs.RAST.CDS.2314
   MetaNetX MNXR82301

3. riboflavin synthase, EC 2.5.1.9
   2 6,7-Dimethyl-8-(1-D-ribityl)lumazine → 4-(1-D-Ribitylamino)-5-aminouracil + Riboflavin  (cytosol)
   Genes: ERR2230152.contigs.RAST.CDS.2312
   MetaNetX MNXR84099

4. Riboflavin Kinase, EC 2.7.1.26
   ATP + Riboflavin → ADP + FMN + H+  (cytosol)
   Genes: ERR2230152.contigs.RAST.CDS.1604 and ERR2230152.contigs.RAST.CDS.1604
   KEGG R00549; MetaNetX MNXR103429

5. FMN Adenylyltransferase, EC 2.7.7.2
   ATP + FMN + H+ → FAD + Diphosphate  (cytosol)
   Genes: ERR2230152.contigs.RAST.CDS.1604 and ERR2230152.contigs.RAST.CDS.1604
   Rhea 17240; KEGG R00161; MetaNetX MNXR95501

6. GTP cyclohydrolase II, EC 3.5.4.25
   GTP + 3 H2O → 2,5-Diamino-6-hydroxy-4-(5-phosphoribosylamino)-pyrimidine + Formate + 2 H+ + Diphosphate  (cytosol)
   Genes: ERR2230152.contigs.RAST.CDS.2313
   MetaNetX MNXR2835

7. diaminohydroxyphosphoribosylaminopyrimidine deaminase, EC 3.5.4.26
   2,5-Diamino-6-hydroxy-4-(5-phosphoribosylamino)-pyrimidine + H2O + H+ → 5-Amino-6-(5-phosphoribosylamino)uracil + Ammonium  (cytosol)
   Genes: ERR2230152.contigs.RAST.CDS.2311 and ERR2230152.contigs.RAST.CDS.2311
   MetaNetX MNXR82287

8. 5-amino-6-(5-phosphoribosylamino)uracil reductase, EC 1.1.1.193
   5-Amino-6-(5-phosphoribosylamino)uracil + H+ + NADPH → 5-Amino-6-(5-phosphoribitylamino)uracil + NADP+  (cytosol)
   Genes: ERR2230152.contigs.RAST.CDS.2311
   MetaNetX MNXR745

9. GTP diphosphokinase, EC 2.7.6.5
   ATP + GTP → AMP + Guanosine 3-diphosphate 5-triphosphate + H+  (cytosol)
   Genes: (ERR2230152.contigs.RAST.CDS.3032 or ERR2230152.contigs.RAST.CDS.3885) or (ERR2230152.contigs.RAST.CDS.352 or ERR2230152.contigs.RAST.CDS.4172 or ERR2230152.contigs.RAST.CDS.1461 or ERR2230152.contigs.RAST.CDS.298)
   MetaNetX MNXR69192

10. 5-Nucleotidase (dTMP), EC 3.1.3.35, 3.1.3.5, 3.1.3.89
   H2O + NMN → phosphate + N-Ribosylnicotinamide  (cytosol)
   Genes: ERR2230152.contigs.RAST.CDS.542
   MetaNetX MNXR15016

Genes: ERR2230152.contigs.RAST.CDS.2311, ERR2230152.contigs.RAST.CDS.2313, ERR2230152.contigs.RAST.CDS.1604, ERR2230152.contigs.RAST.CDS.3032, ERR2230152.contigs.RAST.CDS.3885, ERR2230152.contigs.RAST.CDS.352, ERR2230152.contigs.RAST.CDS.4172, ERR2230152.contigs.RAST.CDS.1461, ERR2230152.contigs.RAST.CDS.298, ERR2230152.contigs.RAST.CDS.542, ERR2230152.contigs.RAST.CDS.2314, ERR2230152.contigs.RAST.CDS.2312

Subsystem: Vitamin B2 metabolism